AGORA2 Enterococcus faecium ATCC 8459: Transport, extracellular (part 2 of 2)
Organism: Enterococcus faecium ATCC 8459
160 reactions and 198 genes.

reaction | equation | compartment | EC | gene rule | PMID
Glycyl-L-proline transport via ABC system | ATP [cytosol] + Glycylproline [extracellular space] + Water [cytosol] => ADP [cytosol] + Glycylproline [cytosol] + proton [cytosol] + hydrogenphosphate [cytosol] | several | - | (I581_RS10915 or I581_RS16000 or I581_RS05600) or (I581_RS10925 or I581_RS05590) or (I581_RS10920 or I581_RS05605) or (I581_RS10940 or I581_RS05585) | -
Glycyl-L-tyrosine transport via ABC system | ATP [cytosol] + Glycyl-L-tyrosine [extracellular space] + Water [cytosol] => ADP [cytosol] + Glycyl-L-tyrosine [cytosol] + proton [cytosol] + hydrogenphosphate [cytosol] | several | - | (I581_RS05600 or I581_RS16000 or I581_RS10915) or (I581_RS05590 or I581_RS10925) or (I581_RS05605 or I581_RS10920) or (I581_RS10940 or I581_RS05585) | -
Glycine Reversible Transport via Proton Symport | Glycine [extracellular space] + proton [extracellular space] <=> Glycine [cytosol] + proton [cytosol] | several | - | 1158600.4.1269_7.peg or 1158600.4.255_7.peg or 1158600.4.399_7.peg | -
H2O Transport via Diffusion | Water [extracellular space] <=> Water [cytosol] | several | - | - | -
Heme transport via ABC system | ATP [cytosol] + Water [cytosol] + Protoheme [extracellular space] => ADP [cytosol] + proton [cytosol] + Protoheme [cytosol] + hydrogenphosphate [cytosol] | several | 3.6.3.41 | - | -
Mercury (Hg+2) ABC transporter | ATP [cytosol] + Water [cytosol] + Hg2+ [cytosol] => ADP [cytosol] + proton [cytosol] + Hg2+ [extracellular space] + hydrogenphosphate [cytosol] | several | - | I581_RS15830 or I581_RS08335 or I581_RS13185 or I581_RS15820 or I581_RS08310 or I581_RS08305 or I581_RS14210 | -
Transport of L-Histidine by Y+ Transporter | L-histidine [cytosol] <=> L-histidine [extracellular space] | several | - | 1158600.4.110_16.peg | -
Hydroxymethylpyrimidine transport via ABC | 4-Amino-5-hydroxymethyl-2-methylpyrimidine [extracellular space] + ATP [cytosol] + Water [cytosol] => 4-Amino-5-hydroxymethyl-2-methylpyrimidine [cytosol] + ADP [cytosol] + proton [cytosol] + hydrogenphosphate [cytosol] | several | - | 1158600.4.2618.peg | -
Hypoxanthine Transport | Hypoxanthine [extracellular space] <=> Hypoxanthine [cytosol] | several | - | I581_RS13155 or I581_RS04590 | -
L-isoleucine reversible transport via proton symport | proton [extracellular space] + L-isoleucine [extracellular space] <=> proton [cytosol] + L-isoleucine [cytosol] | several | - | I581_RS05370 or I581_RS08580 | -
Transport of L-Isoleucine  via Sodium Symport | L-isoleucine [extracellular space] + Sodium [extracellular space] => L-isoleucine [cytosol] + Sodium [cytosol] | several | - | 1158600.4.401_27.peg | -
Lactulose transport via proton symport | proton [extracellular space] + Lactulose [extracellular space] <=> proton [cytosol] + Lactulose [cytosol] | several | - | - | -
Lactose transport via PEP:Pyr PTS | Lactose [extracellular space] + Phosphoenolpyruvate [cytosol] => Lactose 6-phosphate [cytosol] + Pyruvate [cytosol] | several | 2.8.3.1 | (I581_RS15250 or I581_RS05945) or (I581_RS05950 or I581_RS15245) or (I581_RS15250 or I581_RS05945) | -
lactose transport via ABC system (import) | ATP [cytosol] + Water [cytosol] + Lactose [extracellular space] => ADP [cytosol] + proton [cytosol] + Lactose [cytosol] + hydrogenphosphate [cytosol] | several | - | unknown gene and I581_RS03845 and unknown gene | -
L-leucine reversible transport via proton symport | proton [extracellular space] + L-leucine [extracellular space] <=> proton [cytosol] + L-leucine [cytosol] | several | - | I581_RS05370 or I581_RS08580 | -
Transport of L-Leucine via Sodium Symport | L-leucine [extracellular space] + Sodium [extracellular space] => L-leucine [cytosol] + Sodium [cytosol] | several | - | 1158600.4.401_27.peg | -
L-lysine reversible transport via proton symport | proton [extracellular space] + L-lysine [extracellular space] <=> proton [cytosol] + L-lysine [cytosol] | several | - | 1158600.4.397_27.peg or 1158600.4.398_25.peg | -
L-Lactate Reversible Transport via Proton Symport | proton [extracellular space] + L-lactate [extracellular space] <=> proton [cytosol] + L-lactate [cytosol] | several | - | - | -
maltohexaose transport via ABC system | ATP [cytosol] + Water [cytosol] + Maltohexaose [extracellular space] => ADP [cytosol] + proton [cytosol] + Maltohexaose [cytosol] + hydrogenphosphate [cytosol] | several | - | I581_RS16245 or (I581_RS11260 or I581_RS16240) or I581_RS16250 | -
Maltotriose transport via ABC system | ATP [cytosol] + Water [cytosol] + maltotriose [extracellular space] => ADP [cytosol] + proton [cytosol] + maltotriose [cytosol] + hydrogenphosphate [cytosol] | several | 3.6.3 | I581_RS16250 and unknown gene and I581_RS16245 and (I581_RS16240 or I581_RS11260) | -
maltose transport via ABC system | ATP [cytosol] + Water [cytosol] + Maltose [extracellular space] => ADP [cytosol] + proton [cytosol] + Maltose [cytosol] + hydrogenphosphate [cytosol] | several | 3.6.3.19 | (I581_RS12090 and I581_RS12080 and I581_RS12085) or I581_RS10865 or (I581_RS03845 and unknown genes or ((I581_RS16240 or I581_RS11260) and I581_RS16245 and I581_RS16250) | -
maltose transport via PEP:Pyr PTS | Maltose [extracellular space] + Phosphoenolpyruvate [cytosol] => Maltose 6-phosphate [cytosol] + Pyruvate [cytosol] | several | - | I581_RS04380 and I581_RS13325 and unknown gene and I581_RS04380 | -
mannose transport via ABC transporter | ATP [cytosol] + Water [cytosol] + D-Mannose [extracellular space] => ADP [cytosol] + proton [cytosol] + D-Mannose [cytosol] + hydrogenphosphate [cytosol] | several | - | - | -
D-mannose transport via PEP:Pyr PTS | D-Mannose [extracellular space] + Phosphoenolpyruvate [cytosol] => D-Mannose 6-phosphate [cytosol] + Pyruvate [cytosol] | several | - | (I581_RS10815 or I581_RS10090) or (I581_RS13325 and (I581_RS10095 or I581_RS10820) and (I581_RS10100 or I581_RS10105 or I581_RS10825) and unknown gene and (I581_RS10100 or I581_RS10830)) | -
L-methionyl-L-alanine transport via ABC system | ATP [cytosol] + Water [cytosol] + L-methionyl-L-alanine [extracellular space] => ADP [cytosol] + proton [cytosol] + L-methionyl-L-alanine [cytosol] + hydrogenphosphate [cytosol] | several | - | (I581_RS05600 or I581_RS16000 or I581_RS10915) or (I581_RS10925 or I581_RS05590) or (I581_RS05605 or I581_RS10920) or (I581_RS10940 or I581_RS05585) | -
D-methionine transport via ABC system | ATP [cytosol] + Water [cytosol] + D-Methionine [extracellular space] => ADP [cytosol] + proton [cytosol] + D-Methionine [cytosol] + hydrogenphosphate [cytosol] | several | - | (I581_RS03630 or I581_RS09590 or WP_010738899.1 or WP_010738850.1) and unknown gene and (I581_RS03635 or I581_RS09595) | -
L-methionine S-oxide transport via ABC system | ATP [cytosol] + Water [cytosol] + L-Methionine Sulfoxide [extracellular space] => ADP [cytosol] + proton [cytosol] + L-Methionine Sulfoxide [cytosol] + hydrogenphosphate [cytosol] | several | - | (WP_010738899.1 or I581_RS09590 or I581_RS03630 or WP_010738850.1) and unknown gene and (I581_RS09595 or I581_RS03635) | -
L-methionine R-oxide transport via ABC system | ATP [cytosol] + Water [cytosol] + L-methionine-R-sulfoxide [extracellular space] => ADP [cytosol] + proton [cytosol] + L-methionine-R-sulfoxide [cytosol] + hydrogenphosphate [cytosol] | several | - | (WP_010738850.1 or WP_010738899.1 or I581_RS09590 or I581_RS03630) and (I581_RS09595 or I581_RS03635) and unknown gene | -
L-methionine transport via ABC system | ATP [cytosol] + Water [cytosol] + L-methionine [extracellular space] => ADP [cytosol] + proton [cytosol] + L-methionine [cytosol] + hydrogenphosphate [cytosol] | several | - | 1158600.4.1275_25.peg or 1158600.4.1276_24.peg or 1158600.4.1277_23.peg or 1158600.4.33_25.peg or 1158600.4.34_24.peg or 1158600.4.35_23.peg or 1158600.4.589_23.peg | -
Menaquinone Secretion/ Uptake (Menaquinone 8) | Menaquinone 8 [cytosol] <=> Menaquinone 8 [extracellular space] | several | - | - | -
mannitol transport via PEP:Pyr PTS | D-Mannitol [extracellular space] + Phosphoenolpyruvate [cytosol] => D-Mannitol 1-phosphate [cytosol] + Pyruvate [cytosol] | several | - | (I581_RS11115 or I581_RS11140) and (I581_RS11140 or I581_RS11115) and I581_RS13325 and unknown gene and (I581_RS15590 or I581_RS11130 or I581_RS04640 or I581_RS11110) | -
manganese transport via ABC system | ATP [cytosol] + Water [cytosol] + Mn2+ [extracellular space] => ADP [cytosol] + proton [cytosol] + Mn2+ [cytosol] + hydrogenphosphate [cytosol] | several | 3.6.3.35 | I581_RS03975 and I581_RS03980 and I581_RS03985 and unknown gene | -
manganese transport in via proton symport | proton [extracellular space] + Mn2+ [extracellular space] => proton [cytosol] + Mn2+ [cytosol] | several | - | I581_RS15445 or I581_RS08660 | -
Menaquinone 7 secretion | Menaquinone 7 [cytosol] => Menaquinone 7 [extracellular space] | several | - | - | -
Nicotinic acid transport in via ABC transporter | ATP [cytosol] + Water [cytosol] + Nicotinate [extracellular space] => ADP [cytosol] + proton [cytosol] + Nicotinate [cytosol] + hydrogenphosphate [cytosol] | several | - | 1158600.4.1539.peg | -
Sodium Proton Antiporter (H:Na Is 1:1) | proton [extracellular space] + Sodium [cytosol] <=> proton [cytosol] + Sodium [extracellular space] | several | - | (I581_RS16330 or I581_RS12310) or ((WP_010738848.1 or nhaC) and (I581_RS16330 or I581_RS12310)) | -
Transport of Ammonium ion | Ammonium [extracellular space] <=> Ammonium [cytosol] | several | 3.2.1.18 | - | -
O2 transport in via diffusion | O2 [extracellular space] => O2 [cytosol] | several | - | - | -
Lead (Pb+2) ABC transporter | ATP [cytosol] + Water [cytosol] + Lead [cytosol] => ADP [cytosol] + proton [cytosol] + Lead [extracellular space] + hydrogenphosphate [cytosol] | several | - | I581_RS14210 or I581_RS08305 or I581_RS15830 or I581_RS08335 or I581_RS08310 or I581_RS15820 or I581_RS13185 | -
phosphate transport via ABC system | ATP [cytosol] + Water [cytosol] + hydrogenphosphate [extracellular space] => ADP [cytosol] + proton [cytosol] + 2 hydrogenphosphate [cytosol] | several | 3.6.3.27 | I581_RS08760 and I581_RS08765 and (I581_RS08230 or I581_RS08770) and (I581_RS08750 or I581_RS08755) | -
Pantothenate transport via ECF transporter | ATP [cytosol] + Water [cytosol] + (R)-Pantothenate [extracellular space] => ADP [cytosol] + proton [cytosol] + hydrogenphosphate [cytosol] + (R)-Pantothenate [cytosol] | several | - | 1158600.4.1228.peg or 1158600.4.2308.peg | -
L-proline transport via ABC system | ATP [cytosol] + Water [cytosol] + L-proline [extracellular space] => ADP [cytosol] + proton [cytosol] + hydrogenphosphate [cytosol] + L-proline [cytosol] | several | - | I581_RS13800 or I581_RS13795 | -
Putrescine-ABC transport | ATP [cytosol] + Water [cytosol] + Putrescine [extracellular space] => ADP [cytosol] + proton [cytosol] + hydrogenphosphate [cytosol] + Putrescine [cytosol] | several | 3.6.3.31 | I581_RS09330 and unknown genes and I581_RS09335 and unknown gene and I581_RS09340 and I581_RS09345 | -
Ubiquinone-8 uptake via ABC transporter | ATP [cytosol] + Water [cytosol] + Ubiquinone-8 [extracellular space] => ADP [cytosol] + proton [cytosol] + hydrogenphosphate [cytosol] + Ubiquinone-8 [cytosol] | several | - | - | -
riboflavin transport in via proton symport reversible | proton [extracellular space] + Riboflavin [extracellular space] <=> proton [cytosol] + Riboflavin [cytosol] | several | - | I581_RS12410 | -
Riboflavin Transport (ATP Dependent) | ATP [cytosol] + Water [cytosol] + Riboflavin [extracellular space] => ADP [cytosol] + proton [cytosol] + hydrogenphosphate [cytosol] + Riboflavin [cytosol] | several | - | 1158600.4.1855.peg | -
salicin transport via PEP:Pyr PTS | Phosphoenolpyruvate [cytosol] + Salicin [extracellular space] => Pyruvate [cytosol] + Salicin 6-phosphate [cytosol] | several | - | (I581_RS04570 or I581_RS12725 or I581_RS09685 or I581_RS10540 or I581_RS08635) and unknown gene and I581_RS13325 and (I581_RS08635 or I581_RS09685 or I581_RS10540 or I581_RS12725 or I581_RS04570) and (I581_RS10540 or I581_RS09685 or I581_RS12725 or I581_RS04570 or I581_RS08635) | -
D sorbitol transport via PEPPyr PTS | Phosphoenolpyruvate [cytosol] + D-glucitol [extracellular space] => Pyruvate [cytosol] + D-Sorbitol 6-phosphate [cytosol] | several | - | I581_RS13325 and I581_RS16630 and unknown gene and (I581_RS11190 or I581_RS16620) and unknown gene | -
L-serine reversible transport via proton symport | proton [extracellular space] + L-serine [extracellular space] <=> proton [cytosol] + L-serine [cytosol] | several | - | I581_RS05360 or I581_RS04705 | -
Siroheme transport via ABC system | ATP [cytosol] + Water [cytosol] + Siroheme [extracellular space] => ADP [cytosol] + proton [cytosol] + hydrogenphosphate [cytosol] + Siroheme [cytosol] | several | - | - | -
sulfate transport in via proton symport | proton [extracellular space] + sulfate [extracellular space] <=> proton [cytosol] + sulfate [cytosol] | several | - | I581_RS10135 | -
spermidine transport via ABC system | ATP [cytosol] + Water [cytosol] + Spermidine [extracellular space] => ADP [cytosol] + proton [cytosol] + hydrogenphosphate [cytosol] + Spermidine [cytosol] | several | 3.6.3.31 | unknown gene and I581_RS09340 and I581_RS09345 and unknown gene and I581_RS09335 and I581_RS09330 and unknown gene | -
stachyose transport via ABC system (import) | ATP [cytosol] + Water [cytosol] + Stachyose [extracellular space] => ADP [cytosol] + proton [cytosol] + hydrogenphosphate [cytosol] + Stachyose [cytosol] | several | - | - | -
succinate transport via proton symport | proton [extracellular space] + Succinate [extracellular space] <=> proton [cytosol] + Succinate [cytosol] | several | - | - | -
sucrose transport via PEP:Pyr PTS | Phosphoenolpyruvate [cytosol] + Sucrose [extracellular space] => Pyruvate [cytosol] + Sucrose 6-phosphate [cytosol] | several | 2.7.1.69 | (I581_RS09530 or I581_RS08120) and I581_RS13325 and unknown gene and (I581_RS08120 or I581_RS09530) | -
thiamine transport via ABC system | ATP [cytosol] + Water [cytosol] + Thiamin [extracellular space] => ADP [cytosol] + proton [cytosol] + hydrogenphosphate [cytosol] + Thiamin [cytosol] | several | - | 1158600.4.2123_24.peg or 1158600.4.2124_23.peg or 1158600.4.2125_25.peg | -
L-threonine reversible transport via proton symport | proton [extracellular space] + L-threonine [extracellular space] <=> proton [cytosol] + L-threonine [cytosol] | several | - | - | -
trehalose transport via PEP:Pyr PTS | Phosphoenolpyruvate [cytosol] + Trehalose [extracellular space] => Pyruvate [cytosol] + alpha,alpha-Trehalose 6-phosphate [cytosol] | several | 2.7.1.69 | I581_RS05410 and I581_RS05410 and I581_RS13325 and unknown gene | -
L-tryptophan reversible transport via proton symport | proton [extracellular space] + L-tryptophan [extracellular space] <=> proton [cytosol] + L-tryptophan [cytosol] | several | - | - | -
Tyramine transport in via proton symport reversible | proton [extracellular space] + Tyramine [extracellular space] <=> proton [cytosol] + Tyramine [cytosol] | several | - | - | -
L-tyrosine reversible transport via proton symport | proton [extracellular space] + L-tyrosine [extracellular space] <=> proton [cytosol] + L-tyrosine [cytosol] | several | - | 1158600.4.194.peg or 1158600.4.256.peg | -
uracil transport in via proton symport | proton [extracellular space] + uracil [extracellular space] => proton [cytosol] + uracil [cytosol] | several | - | I581_RS14740 | -
L-valine reversible transport via proton symport | proton [extracellular space] + L-valine [extracellular space] <=> proton [cytosol] + L-valine [cytosol] | several | - | I581_RS08580 or I581_RS05370 | -
L-Valine Transport in via Sodium Symport | Sodium [extracellular space] + L-valine [extracellular space] => Sodium [cytosol] + L-valine [cytosol] | several | - | 1158600.4.401_27.peg | -
xanthine transport in via proton symport | proton [extracellular space] + Xanthine [extracellular space] => proton [cytosol] + Xanthine [cytosol] | several | - | 1158600.4.2155.peg | -
D-Xylose Reversible Transport | aldehydo-D-xylose [extracellular space] <=> aldehydo-D-xylose [cytosol] | several | - | I581_RS11235 | -
Major Facilitator(MFS) TCDB:2.A.1.14.6 | Chloride [extracellular space] <=> Chloride [cytosol] | several | - | I581_RS08405 | -
7-Aminoclonazepam transport, reversible, hypothetical reaction | 7-Aminoclonazepam [extracellular space] <=> 7-Aminoclonazepam [cytosol] | several | - | - | -
7-Amino Nitrozepam transport, reversible, hypothetical reaction | 7-Amino Nitrozepam [extracellular space] <=> 7-Amino Nitrozepam [cytosol] | several | - | - | -
Chloramphenicol transport, reversible, hypothetical reaction | Chloramphenicol [extracellular space] <=> Chloramphenicol [cytosol] | several | - | - | -
Clonazepam transport, reversible, hypothetical reaction | Clonazepam [extracellular space] <=> Clonazepam [cytosol] | several | - | - | -
Transport of 1,4-Dihydroxy-2-naphthoate, hypothetical reaction | 1,4-Dihydroxy-2-naphthoate [extracellular space] <=> 1,4-Dihydroxy-2-naphthoate [cytosol] | several | - | - | -
Nitrosochloramphenicol transport, reversible, hypothetical reaction | Nitrosochloramphenicol [extracellular space] <=> Nitrosochloramphenicol [cytosol] | several | - | - | -
Nitrazepam transport, reversible, hypothetical reaction | Nitrazepam, Benzalin, Neozepam [extracellular space] <=> Nitrazepam, Benzalin, Neozepam [cytosol] | several | - | - | -
Copper transport via ABC system | ATP [cytosol] + Cu2+ [extracellular space] + Water [cytosol] => ADP [cytosol] + Cu2+ [cytosol] + proton [cytosol] + hydrogenphosphate [cytosol] | several | 3.6.3.4 | I581_RS15820 or I581_RS15830 or I581_RS14210 or I581_RS15925 or I581_RS13185 or I581_RS08310 or I581_RS08335 or I581_RS08305 or WP_010721450.1 | -
Copper export via ATPase | ATP [cytosol] + Cu2+ [cytosol] + Water [cytosol] => ADP [cytosol] + Cu2+ [extracellular space] + proton [cytosol] + hydrogenphosphate [cytosol] | several | 3.6.3, 3.6.3.4 | I581_RS15830 or I581_RS15820 or I581_RS15925 or I581_RS14210 or I581_RS08335 or I581_RS08310 or I581_RS13185 or WP_010721450.1 or I581_RS08305 | -
Folate Transport by ABCa11 | ATP [cytosol] + Folate [cytosol] + Water [cytosol] => ADP [cytosol] + Folate [extracellular space] + proton [cytosol] + hydrogenphosphate [cytosol] | several | - | 1158600.4.1536_25.peg or 1158600.4.1823_25.peg or 1158600.4.2091_25.peg or 1158600.4.469_26.peg or 1158600.4.470_27.peg or 1158600.4.471_27.peg | -
Folate Transport via Proton Symport | Folate [extracellular space] + proton [extracellular space] <=> Folate [cytosol] + proton [cytosol] | several | - | - | -
magnesium transport via ABC system | ATP [cytosol] + Water [cytosol] + magnesium [extracellular space] => ADP [cytosol] + proton [cytosol] + magnesium [cytosol] + hydrogenphosphate [cytosol] | several | 3.6.3.2 | - | -
magnesium transport in/out via permease (no H+) | magnesium [cytosol] <=> magnesium [extracellular space] | several | - | (E6A31_RS03450 or WP_002294163.1 or WP_002310921.1 or mgtE or WP_002296674.1) or (I581_RS10020 or I581_RS15195) | -
D-ribose transport out via ABC system | ATP [cytosol] + Water [cytosol] + D-ribose [cytosol] => ADP [cytosol] + proton [cytosol] + hydrogenphosphate [cytosol] + D-ribose [extracellular space] | several | - | unknown gene and I581_RS04225 and unknown genes | -
D-ribose transport via ABC system | ATP [cytosol] + Water [cytosol] + D-ribose [extracellular space] => ADP [cytosol] + proton [cytosol] + hydrogenphosphate [cytosol] + D-ribose [cytosol] | several | 3.6.3.17 | unknown genes and I581_RS04225 and unknown gene | -